One subsystem of EMBL GEMs Clostridium formicaceticum ATCC 27076, a genome-scale metabolic model of Clostridium formicaceticum ATCC 27076: 3 reactions and 1 gene.
The model file names no subsystems; reactions are grouped by the subsystem or pathway that their identifiers have in BiGG, VMH, KEGG or MetaCyc, so a group may be only a fragment of its pathway.

reaction | equation | compartment | EC | gene rule | PMID
Fatty acid  CoA ligase  hexadecanoate | ATP + Coenzyme A + Hexadecanoate (n-C16:0) → AMP + Palmitoyl-CoA (n-C16:0CoA) + Diphosphate | cytosol | 6.2.1.3 | WP_070965784.1 | -
Fatty acid  CoA ligase  hexadecenoate | ATP + Coenzyme A + Hexadecenoate (n-C16:1) → AMP + Hexadecenoyl-CoA (n-C16:1CoA) + Diphosphate | cytosol | - | WP_070965784.1 | -
Fatty acid  CoA ligase  octadecenoate | ATP + Coenzyme A + Octadecenoate (n-C18:1) → AMP + Octadecenoyl-CoA (n-C18:1CoA) + Diphosphate | cytosol | - | WP_070965784.1 | -

Subsystem: Fatty acid activation